Roseibacterium-elongatum (paromita98/RECONSTRUCTION-OF-GENOME-SCALE-METABOLIC-MODEL): S-methyl-5-thio-alpha-D-ribose 1-phosphate degradation III
Organism: Roseicyclus elongatus
6 reactions and 3 genes.

reaction | equation | compartment | EC | gene rule | PMID
O-acetyl-L-homoserine:methanethiol 3-amino-3-carboxypropyltransferase | MTTL + O-Acetyl-L-homoserine → H+ + L-Methionine + Acetate | cytosol | 2.5.1.49 | NZ_CP004372_1_3194942_3193788 or NZ_CP004372_1_3250863_3252125 | -
O-acetyl-L-homoserine:hydrogen sulfide S-(3-amino-3-carboxypropyl)transferase | O-Acetyl-L-homoserine + H2S → Acetate + Homocysteine | cytosol | 2.5.1.49 | NZ_CP004372_1_3194942_3193788 or NZ_CP004372_1_3250863_3252125 | -
5-Methylthio-5-deoxy-D-ribose-1-phosphate ketol-isomerase | methylthioribose-1-phosphate ⇌ methylthioribulose-1-phosphate | cytosol | 5.3.1.23 | NZ_CP004372_1_3119109_3120197 | -
O3-acetyl-L-serine:thiosulfate 2-amino-2-carboxyethyltransferase (reducing, L-cysteine-forming) | O-Acetyl-L-serine + H2S2O3 + trdrd → H+ + Acetate + Sulfite + L-Cysteine + trdox | cytosol | 2.5.1.49 | NZ_CP004372_1_3194942_3193788 or NZ_CP004372_1_3250863_3252125 | -
S-methyl-5-thioribose-1-phosphate isomerase | 5-Deoxyribose-1-phosphate ⇌ 5-deoxy-D-ribulose-1-phosphate-c0 | cytosol | 5.3.1.23 | NZ_CP004372_1_3119109_3120197 | -
5-deoxyribulose-1-phosphate aldolase | 5-deoxy-D-ribulose-1-phosphate-c0 ⇌ Acetaldehyde + Glycerone-phosphate | cytosol | 4.1.2.62 | - | -